One subsystem of AGORA2 Escherichia fergusonii B253, a genome-scale metabolic model of Escherichia fergusonii B253, version 2.01: 7 reactions and 11 genes.

reaction | equation | compartment | EC | gene rule | PMID
(5-Glutamyl)-peptide:amino-acid 5-glutamyltransferase | L-3-Cyanoalanine + L-glutamate + H+ <-> gamma-Glutamyl-beta-cyanoalanine + H2O | cytosol | 2.3.2.2 | ERIG_RS04765 | -
(5-Glutamyl)-peptide:amino-acid 5-glutamyltransferase | L-3-Cyanoalanine + L-glutamate + 2 H+ -> gamma-Glutamyl-3-aminopropiononitrile + CO2 + H2O | cytosol | 2.3.2.2 | ERIG_RS04765 | -
Alanyl Aminopeptidase (Cys-Gly) | L-cysteinylglycine + H2O -> L-cysteine + Glycine | cytosol | 3.4.11.1, 3.4.11.2, 3.4.11.23, 3.4.13.-, 3.4.13.18 | ERIG_RS08490 or ERIG_RS06870 or ERIG_RS09715 or ERIG_RS11450 or ERIG_RS19720 or ERIG_RS09130 | -
Gamma-Glutamylcysteine Synthetase | ATP + L-cysteine + L-glutamate -> ADP + gamma-L-Glutamyl-L-cysteine + H+ + phosphate | cytosol | 6.3.2.2 | ERIG_RS02185 | -
Glutathione Synthetase | ATP + gamma-L-Glutamyl-L-cysteine + Glycine -> ADP + Reduced glutathione + H+ + phosphate | cytosol | 6.3.2.3 | ERIG_RS20275 or ERIG_RS00545 | -
glutathione disulfide reductase | 2 Reduced glutathione + NADP+ <-> Oxidized glutathione + H+ + NADPH | cytosol | 1.8.1.7 | ERIG_RS04395 | -
Gamma-glutamyltransferase | L-cysteinylglycine + L-glutamate -> Reduced glutathione + H2O | cytosol | 2.3.2.2 | ERIG_RS04765 | -

Subsystem: Glutathione metabolism